One subsystem of Arnold2014_fum2_Cold_Loopless_Rmin (HAHerrmann/FluxSamplingCol0Fum2), a genome-scale metabolic model of Arabidopsis thaliana: 5 reactions and 12 genes.

1. Glu decarboxylase, EC 4.1.1.15
   Glutamate + H+, proton => CO2, carbon dioxide + GABA, 4-Aminobutyrate  (cytosol)
   Genes: 6*(GAD or GAD2 or GAD3 or GAD4 or GAD5) Closed in the default model.

2. GABA transaminase, EC 2.6.1.19
   GABA, 4-Aminobutyrate + Pyruvate <=> Alanine + Succinate semialdehyde  (mitochondrion)
   Genes: 2*(POP2)

3. SCA-SeA dehydrogenase, EC 1.2.1.24
   NAD+ + Succinate semialdehyde + H2O, water => 2 H+, proton + Succinate + NADH  (mitochondrion)
   Genes: 4*(ALDH5F1)

4. Glu dehydrogenase, EC 1.4.1.2
   Glutamate + NAD+ + H2O, water => H+, proton + alpha-Ketoglutarate, 2-Oxoglutarate + NADH + Ammonia  (mitochondrion)
   Genes: 6*(GDH1 or GDH2) Closed in the default model.

5. GABA transaminase, EC 2.6.1.19
   GABA, 4-Aminobutyrate + alpha-Ketoglutarate, 2-Oxoglutarate => Glutamate + Succinate semialdehyde  (mitochondrion)
   Genes: 2*(POP2) Closed in the default model.

Subsystem: glutamate degradation